One subsystem of Lactobacillus parafarraginis F0439 (Tjmoutinho/Lactobacillus), a genome-scale metabolic model of Lentilactobacillus parafarraginis F0439: 3 reactions and 3 genes.
The model file names no subsystems; reactions are grouped by the subsystem or pathway that their identifiers have in BiGG, VMH, KEGG or MetaCyc, so a group may be only a fragment of its pathway.

1. CTP:ethanolamine-phosphate cytidylyltransferase, EC 2.7.7.14
   CTP + Ciliatine <-> PPi + H+ + CMPciliatine  (cytosol)
   Genes: 797515_._3_._peg_._55

2. (2-Aminoethyl)phosphonate:pyruvate aminotransferase, EC 2.6.1.37
   Pyruvate + Ciliatine <-> L-Alanine + Phosphonoacetaldehyde  (cytosol)
   Genes: 797515_._3_._peg_._2164

3. 2-Phosphonoacetaldehyde phosphonohydrolase, EC 3.11.1.1
   H2O + Phosphonoacetaldehyde -> Phosphate + H+ + Acetaldehyde  (cytosol)
   Genes: 797515_._3_._peg_._2149

Genes: 797515_._3_._peg_._55, 797515_._3_._peg_._2149, 797515_._3_._peg_._2164

Subsystem: Phosphonate and phosphinate metabolism